Cardiolipin Biosynthesis CL(16:1(9Z)/20:3(11Z,14Z,17Z)/20:2(11Z,14Z)/20:3(11Z,14Z,17Z)) (SMP0210882)

Organism: Homo sapiens
Category: Metabolite Pathway / Metabolic

Summary:
Cardiolipin (CL) is an important component of the inner mitochondrial membrane where it constitutes about 20% of the total lipid composition. It is essential for the optimal function of numerous enzymes that are involved in mitochondrial energy metabolism (Wikipedia). Cardiolipin biosynthesis occurs mainly in the mitochondria, but there also exists an alternative synthesis route for CDP-diacylglycerol that takes place in the endoplasmic reticulum. This second route may supplement this pathway. All membrane-localized enzymes are coloured dark green in the image. First, dihydroxyacetone phosphate (or glycerone phosphate) from glycolysis is used by the cytosolic enzyme glycerol-3-phosphate dehydrogenase [NAD(+)] to synthesize sn-glycerol 3-phosphate. Second, the mitochondrial outer membrane enzyme glycerol-3-phosphate acyltransferase esterifies an acyl-group to the sn-1 position of sn-glycerol 3-phosphate to form 1-acyl-sn-glycerol 3-phosphate (lysophosphatidic acid or LPA). Third, the enzyme 1-acyl-sn-glycerol-3-phosphate acyltransferase converts LPA into phosphatidic acid (PA or 1,2-diacyl-sn-glycerol 3-phosphate) by esterifying an acyl-group to the sn-2 position of the glycerol backbone. PA is then transferred to the inner mitochondrial membrane to continue cardiolipin synthesis. Fourth, magnesium-dependent phosphatidate cytidylyltransferase catalyzes the conversion of PA into CDP-diacylglycerol. Fifth, CDP-diacylglycerol--glycerol-3-phosphate 3-phosphatidyltransferase synthesizes phosphatidylglycerophosphate (PGP). Sixth, phosphatidylglycerophosphatase and protein-tyrosine phosphatase dephosphorylates PGP to form phosphatidylglycerol (PG). Last, cardiolipin synthase catalyzes the synthesis of cardiolipin by transferring a phosphatidyl group from a second CDP-diacylglycerol to PG. It requires a divalent metal cation cofactor.

Proteins:
Glycerol-3-phosphate dehydrogenase [NAD(+)], cytoplasmic (GPD1, P21695); 1-Acyl-sn-glycerol-3-phosphate acyltransferase epsilon (AGPAT5, Q9NUQ2); Phosphatidate cytidylyltransferase 2 (CDS2, O95674); CDP-diacylglycerol--glycerol-3-phosphate 3-phosphatidyltransferase, mitochondrial (PGS1, Q32NB8); Phosphatidylglycerophosphatase and protein-tyrosine phosphatase 1 (PTPMT1, Q8WUK0); Cardiolipin synthase (CRLS1, Q9UJA2); Glycerol-3-phosphate acyltransferase

Genes in the diagram:
GPAM

Metabolites:
Coenzyme A; Cytidine monophosphate; Cytidine triphosphate; Dihydroxyacetone phosphate; Eicosatrienoyl-CoA; Glycerol 3-phosphate; Hydrogen Ion; LysoPA(16:1(9Z)/0:0); NAD; NADH; PG(16:0/16:0); Phosphate; Pyrophosphate; Water

Reactions among these elements:
1. Dihydroxyacetone phosphate + NADH => Glycerol 3-phosphate + NAD; catalysed by Glycerol-3-phosphate dehydrogenase [NAD(+)], cytoplasmic (GPD1)

References:
PMID 16678169, PMID 21173190, PMID 22409430, PMID 18238778, PMID 16460752, PMID 24549054, PMID 7772607, PMID 14702039, PMID 17974005